(5Z)-dodecenoate biosynthesis I in an organism or community that the file does not name
Subsystem of akk_GCF_026072915.1 (Zhangjyfree/fast-mic-manuscript), a genome-scale metabolic model of an organism or community that the file does not name. It holds 75 reactions and 6 genes.

- H+ + NADH + (2E)-Dodecenoyl-[acp] => NAD + Dodecanoyl-ACP in the cytosol. Dodecanoyl-[acyl-carrier protein]:malonyl-CoA C-acyltransferase(decarboxylating, oxoacyl- and enoyl-reducing) (EC 2.3.1.85, 2.3.1.86), encoded by NZ_AP025943_1_251 or NZ_AP025943_1_750 or NZ_AP025943_1_99. KEGG R04724; MetaNetX MNXR109080.
- H+ + Dodecanoyl-ACP + Malonyl-acyl-carrierprotein- => CO2 + 3-oxotetradecanoyl-acp + ACP in the cytosol. dodecanoyl-[acyl-carrier-protein]:malonyl-[acyl-carrier-protein] C-acyltransferase (decarboxylating) (EC 2.3.1.179, 2.3.1.41), encoded by NZ_AP025943_1_251 or NZ_AP025943_1_421 or NZ_AP025943_1_750. KEGG R04726; MetaNetX MNXR109082.
- NADP + HMA <=> H+ + NADPH + 3-oxotetradecanoyl-acp in the cytosol. (3R)-3-Hydroxytetradecanoyl-[acyl-carrier-protein]:NADP+ oxidoreductase (EC 2.3.1.85, 2.3.1.86), encoded by NZ_AP025943_1_1175 or NZ_AP025943_1_251 or NZ_AP025943_1_750. KEGG R04566; MetaNetX MNXR94944.
- (R)-3-Hydroxybutanoyl-[acyl-carrier protein] => H2O + But-2-enoyl-[acyl-carrier protein] in the cytosol. (3R)-3-Hydroxybutanoyl-[acyl-carrier-protein] hydro-lyase (EC 4.2.1.59), encoded by NZ_AP025943_1_2299. KEGG R04428; MetaNetX MNXR94886.
- H+ + NADH + But-2-enoyl-[acyl-carrier protein] => NAD + Butyryl-ACP in the cytosol. Butyryl-[acyl-carrier protein]:malonyl-CoA C-acyltransferase(decarboxylating, oxoacyl- and enoyl-reducing) (EC 2.3.1.85, 2.3.1.86), encoded by NZ_AP025943_1_251 or NZ_AP025943_1_750 or NZ_AP025943_1_99. KEGG R04429; MetaNetX MNXR108883.
- H+ + Butyryl-ACP + Malonyl-acyl-carrierprotein- => CO2 + 3-Oxohexanoyl-[acp] + ACP in the cytosol. butyryl-[acyl-carrier protein]:malonyl-[acyl-carrier-protein] C-acyltransferase (decarboxylating) (EC 2.3.1.179, 2.3.1.41), encoded by NZ_AP025943_1_251 or NZ_AP025943_1_421 or NZ_AP025943_1_750. KEGG R04952; MetaNetX MNXR109245.
- NADP + D-3-Hydroxyhexanoyl-[acp] <=> H+ + NADPH + 3-Oxohexanoyl-[acp] in the cytosol. (3R)-3-Hydroxyhexanoyl-[acyl-carrier-protein]:NADP+ oxidoreductase (EC 2.3.1.85, 2.3.1.86), encoded by NZ_AP025943_1_1175 or NZ_AP025943_1_251 or NZ_AP025943_1_750. KEGG R04953; MetaNetX MNXR94952.
- (R)-3-Hydroxyacyl-[acyl-carrier protein] <=> H2O + But-2-enoyl-[acyl-carrier protein] in the cytosol. 3-hydroxyacyl-[acyl-carrier-protein] dehydratase (n-C4:0) (EC 4.2.1.59), encoded by NZ_AP025943_1_2299.
- D-3-Hydroxyhexanoyl-[acp] <=> H2O + (2E)-Hexenoyl-[acp] in the cytosol. (3R)-3-Hydroxybutanoyl-[acyl-carrier-protein] hydro-lyase (EC 2.3.1.85, 2.3.1.86), encoded by NZ_AP025943_1_2299 or NZ_AP025943_1_251 or NZ_AP025943_1_750. KEGG R04954; MetaNetX MNXR94887.
- H+ + NADH + (2E)-Hexenoyl-[acp] => NAD + Hexanoyl-ACP in the cytosol. Hexanoyl-[acyl-carrier protein]:malonyl-CoA C-acyltransferase(decarboxylating, oxoacyl- and enoyl-reducing) (EC 2.3.1.85, 2.3.1.86), encoded by NZ_AP025943_1_251 or NZ_AP025943_1_750 or NZ_AP025943_1_99. KEGG R04955; MetaNetX MNXR109246.
- H+ + Hexanoyl-ACP + Malonyl-acyl-carrierprotein- => CO2 + 3-oxooctanoyl-acp + ACP in the cytosol. hexanoyl-[acyl-carrier protein]:malonyl-[acyl-carrier-protein] C-acyltransferase (decarboxylating) (EC 2.3.1.179, 2.3.1.41), encoded by NZ_AP025943_1_251 or NZ_AP025943_1_421 or NZ_AP025943_1_750. KEGG R04957; MetaNetX MNXR109248.
- NADP + (R)-3-Hydroxyoctanoyl-[acyl-carrier protein] <=> H+ + NADPH + 3-oxooctanoyl-acp in the cytosol. (3R)-3-Hydroxyoctanoyl-[acyl-carrier-protein]:NADP+ oxidoreductase (EC 2.3.1.85, 2.3.1.86), encoded by NZ_AP025943_1_1175 or NZ_AP025943_1_251 or NZ_AP025943_1_750. KEGG R04536; MetaNetX MNXR94953.
- R-3-hydroxypalmitoyl-acyl-carrierprotein- <=> H2O + (2E)-Hexadecenoyl-[acp] in the cytosol. (3R)-3-Hydroxypalmitoyl-[acyl-carrier-protein] hydro-lyase (EC 2.3.1.85, 2.3.1.86), encoded by NZ_AP025943_1_2299 or NZ_AP025943_1_251 or NZ_AP025943_1_750. KEGG R04544; MetaNetX MNXR94881.
- H+ + NADH + (2E)-Hexadecenoyl-[acp] => NAD + hexadecanoyl-acp in the cytosol. Hexadecanoyl-[acyl-carrier protein]:malonyl-CoA C-acyltransferase(decarboxylating, oxoacyl- and enoyl-reducing) (EC 2.3.1.85, 2.3.1.86), encoded by NZ_AP025943_1_251 or NZ_AP025943_1_750 or NZ_AP025943_1_99. KEGG R04969; MetaNetX MNXR109258.
- H+ + NADH + (2E)-Hexadecenoyl-[acp] => NAD + Palmitoyl-ACP in the cytosol. trans hexadecenoyl-[acp] reductase (EC 1.3.1.9), encoded by NZ_AP025943_1_99.
- H+ + Malonyl-acyl-carrierprotein- + Palmitoyl-ACP => CO2 + ACP + 3-Oxooctadecanoyl-[acyl-carrier protein] in the cytosol. 3-oxoacyl-[acyl-carrier-protein] synthase (n-C18:0) (EC 2.3.1.179, 2.3.1.41), encoded by NZ_AP025943_1_421.
- H+ + NADPH + 3-Oxooctadecanoyl-[acyl-carrier protein] <=> NADP + R-3-Hydroxyoctadecanoyl-acyl-carrierprotein- in the cytosol. 3-oxoacyl-[acyl-carrier-protein] reductase (n-C18:0) (EC 1.1.1.100), encoded by NZ_AP025943_1_1175.
- R-3-Hydroxyoctadecanoyl-acyl-carrierprotein- => H2O + trans-octadec-2-enoyl-[acyl-carrier protein] in the cytosol. 3-hydroxyacyl-[acyl-carrier-protein] dehydratase (n-C18:0) (EC 4.2.1.59), encoded by NZ_AP025943_1_2299. KEGG R07764; MetaNetX MNXR94883.
- (R)-3-Hydroxyoctanoyl-[acyl-carrier protein] => H2O + (2E)-Octenoyl-[acp] in the cytosol. (3R)-3-Hydroxybutanoyl-[acyl-carrier-protein] hydro-lyase (EC 2.3.1.85, 2.3.1.86), encoded by NZ_AP025943_1_2299 or NZ_AP025943_1_251 or NZ_AP025943_1_750. KEGG R04537; MetaNetX MNXR94888.
- H+ + NADH + (2E)-Octenoyl-[acp] => NAD + Octanoyl-ACP in the cytosol. Octanoyl-[acyl-carrier protein]:malonyl-CoA C-acyltransferase(decarboxylating, oxoacyl- and enoyl-reducing) (EC 2.3.1.85, 2.3.1.86), encoded by NZ_AP025943_1_251 or NZ_AP025943_1_750 or NZ_AP025943_1_99. KEGG R04958; MetaNetX MNXR109249.
- H+ + Octanoyl-ACP + Malonyl-acyl-carrierprotein- => CO2 + 3-oxodecanoyl-acp + ACP in the cytosol. Octanoyl-[acyl-carrier protein]:malonyl-[acyl-carrier-protein] C-acyltransferase (decarboxylating) (EC 2.3.1.179, 2.3.1.41), encoded by NZ_AP025943_1_251 or NZ_AP025943_1_421 or NZ_AP025943_1_750. KEGG R04960; MetaNetX MNXR109251.
- H+ + NADPH + 3-oxodecanoyl-acp => NADP + (R)-3-Hydroxydecanoyl-[acyl-carrier protein] in the cytosol. (3R)-3-Hydroxydecanoyl-[acyl-carrier-protein]:NADP+ oxidoreductase (EC 2.3.1.85, 2.3.1.86), encoded by NZ_AP025943_1_1175 or NZ_AP025943_1_251 or NZ_AP025943_1_750. KEGG R04534; MetaNetX MNXR94941.
- (R)-3-Hydroxydecanoyl-[acyl-carrier protein] <=> H2O + (2E)-Decenoyl-[acp] in the cytosol. (3R)-3-Hydroxybutanoyl-[acyl-carrier-protein] hydro-lyase (EC 2.3.1.85, 2.3.1.86), encoded by NZ_AP025943_1_2299 or NZ_AP025943_1_251 or NZ_AP025943_1_750. KEGG R04535; MetaNetX MNXR94876.
- H+ + NADH + (2E)-Decenoyl-[acp] => NAD + Decanoyl-ACP in the cytosol. Decanoyl-[acyl-carrier protein]:malonyl-CoA C-acyltransferase(decarboxylating, oxoacyl- and enoyl-reducing) (EC 2.3.1.85, 2.3.1.86), encoded by NZ_AP025943_1_251 or NZ_AP025943_1_750 or NZ_AP025943_1_99. KEGG R04961; MetaNetX MNXR109252.
- H+ + Decanoyl-ACP + Malonyl-acyl-carrierprotein- => CO2 + 3-oxododecanoyl-acp + ACP in the cytosol. Decanoyl-[acyl-carrier protein]:malonyl-[acyl-carrier-protein] C-acyltransferase (decarboxylating) (EC 2.3.1.179, 2.3.1.41), encoded by NZ_AP025943_1_251 or NZ_AP025943_1_421 or NZ_AP025943_1_750. KEGG R04963; MetaNetX MNXR109254.
- NADP + D-3-Hydroxydodecanoyl-[acp] <=> H+ + NADPH + 3-oxododecanoyl-acp in the cytosol. (3R)-3-Hydroxydodecanoyl-[acyl-carrier-protein]:NADP+ oxidoreductase (EC 2.3.1.85, 2.3.1.86), encoded by NZ_AP025943_1_1175 or NZ_AP025943_1_251 or NZ_AP025943_1_750. KEGG R04964; MetaNetX MNXR94942.
- HMA <=> H2O + (2E)-Tetradecenoyl-[acp] in the cytosol. (3R)-3-Hydroxypalmitoyl-[acyl-carrier-protein] hydro-lyase (EC 2.3.1.85, 2.3.1.86), encoded by NZ_AP025943_1_2299 or NZ_AP025943_1_251 or NZ_AP025943_1_750. KEGG R04568; MetaNetX MNXR94879.
- H+ + NADH + (2E)-Tetradecenoyl-[acp] => NAD + Myristoyl-ACP in the cytosol. Tetradecanoyl-[acyl-carrier protein]:malonyl-CoA C-acyltransferase(decarboxylating, oxoacyl- and enoyl-reducing) (EC 2.3.1.85, 2.3.1.86), encoded by NZ_AP025943_1_251 or NZ_AP025943_1_750 or NZ_AP025943_1_99. KEGG R04966; MetaNetX MNXR109255.
- H+ + Myristoyl-ACP + Malonyl-acyl-carrierprotein- => CO2 + 3-oxohexadecanoyl-acp + ACP in the cytosol. Tetradecanoyl-[acyl-carrier protein]:malonyl-[acyl-carrier-protein] C-acyltransferase (decarboxylating) (EC 2.3.1.179, 2.3.1.41), encoded by NZ_AP025943_1_251 or NZ_AP025943_1_421 or NZ_AP025943_1_750. KEGG R04968; MetaNetX MNXR109257.
- NADP + R-3-hydroxypalmitoyl-acyl-carrierprotein- <=> H+ + NADPH + 3-oxohexadecanoyl-acp in the cytosol. (3R)-3-Hydroxypalmitoyl-[acyl-carrier-protein]:NADP+ oxidoreductase (EC 2.3.1.85, 2.3.1.86), encoded by NZ_AP025943_1_1175 or NZ_AP025943_1_251 or NZ_AP025943_1_750. KEGG R04543; MetaNetX MNXR94946.
- NADP + (R)-3-Hydroxybutanoyl-[acyl-carrier protein] <=> H+ + NADPH + Acetoacetyl-ACP in the cytosol. (3R)-3-Hydroxybutanoyl-[acyl-carrier protein]:NADP+ oxidoreductase (EC 2.3.1.85, 2.3.1.86), encoded by NZ_AP025943_1_1175 or NZ_AP025943_1_251 or NZ_AP025943_1_750. KEGG R04533; MetaNetX MNXR94951.
- H+ + Malonyl-acyl-carrierprotein- + Acetyl-ACP => CO2 + Acetoacetyl-ACP + ACP in the cytosol. Acyl-[acyl-carrier-protein]:malonyl-[acyl-carrier-protein] C-acyltransferase (decarboxylating) (EC 2.3.1.179, 2.3.1.41), encoded by NZ_AP025943_1_251 or NZ_AP025943_1_421 or NZ_AP025943_1_750. KEGG R04355; MetaNetX MNXR100912.
- H+ + NADPH + 4-methyl-3-oxo-hexanoyl-ACP <=> NADP + 4-methyl-3-hydroxy-hexanoyl-ACP in the cytosol. 4-methyl-3-oxo-hexanoyl-ACP:NADP+ oxidoreductase (EC 1.1.1.100), encoded by NZ_AP025943_1_1175.
- H+ + NADPH + 6-methyl-3-oxo-octanoyl-ACP <=> NADP + 6-methyl-3-hydroxy-octanoyl-ACP in the cytosol. 6-methyl-3-oxo-octanoyl-ACP:NADP+ oxidoreductase (EC 1.1.1.100), encoded by NZ_AP025943_1_1175.
- H+ + NADPH + 8-methyl-3-oxo-decanoyl-ACP <=> NADP + 8-methyl-3-hydroxy-decanoyl-ACP in the cytosol. 8-methyl-3-oxo-decanoyl-ACP:NADP+ oxidoreductase (EC 1.1.1.100), encoded by NZ_AP025943_1_1175.
- H+ + NADPH + 10-methyl-3-oxo-dodecanoyl-ACP <=> NADP + 10-methyl-3-hydroxy-dodecanoyl-ACP in the cytosol. 10-methyl-3-oxo-dodecanoyl-ACP:NADP+ oxidoreductase (EC 1.1.1.100), encoded by NZ_AP025943_1_1175.
- H+ + NADPH + 12-methyl-3-oxo-tetra-decanoyl-ACP <=> NADP + 12-methyl-3-hydroxy-tetra-decanoyl-ACP in the cytosol. 12-methyl-3-oxo-tetra-decanoyl-ACP:NADP+ oxidoreductase (EC 1.1.1.100), encoded by NZ_AP025943_1_1175.
- H+ + NADPH + 14-methyl-3-oxo-hexa-decanoyl-ACP <=> NADP + 14-methyl-3-hydroxy-hexa-decanoyl-ACP in the cytosol. 14-methyl-3-oxo-hexa-decanoyl-ACP:NADP+ oxidoreductase (EC 1.1.1.100), encoded by NZ_AP025943_1_1175.
- H+ + NADPH + 5-methyl-3-oxo-hexanoyl-ACP <=> NADP + 5-methyl-3-hydroxy-hexanoyl-ACP in the cytosol. 5-methyl-3-oxo-hexanoyl-ACP:NADP+ oxidoreductase (EC 1.1.1.100), encoded by NZ_AP025943_1_1175.
- H+ + NADPH + 7-methyl-3-oxo-octanoyl-ACP <=> NADP + 7-methyl-3-hydroxy-octanoyl-ACP in the cytosol. 7-methyl-3-oxo-octanoyl-ACP:NADP+ oxidoreductase (EC 1.1.1.100), encoded by NZ_AP025943_1_1175.
- H+ + NADPH + 9-methyl-3-oxo-decanoyl-ACP <=> NADP + 9-methyl-3-hydroxy-decanoyl-ACP in the cytosol. 9-methyl-3-oxo-decanoyl-ACP:NADP+ oxidoreductase (EC 1.1.1.100), encoded by NZ_AP025943_1_1175.
- H+ + NADPH + 11-methyl-3-oxo-dodecanoyl-ACP <=> NADP + 11-methyl-3-hydroxy-dodecanoyl-ACP in the cytosol. 11-methyl-3-oxo-dodecanoyl-ACP:NADP+ oxidoreductase (EC 1.1.1.100), encoded by NZ_AP025943_1_1175.
- H+ + NADPH + 13-methyl-3-oxo-tetra-decanoyl-ACP <=> NADP + 13-methyl-3-hydroxy-tetra-decanoyl-ACP in the cytosol. 13-methyl-3-oxo-tetra-decanoyl-ACP:NADP+ oxidoreductase (EC 1.1.1.100), encoded by NZ_AP025943_1_1175.
- H+ + NADPH + 15-methyl-3-oxo-hexa-decanoyl-ACP <=> NADP + 15-methyl-3-hydroxy-hexa-decanoyl-ACP in the cytosol. 15-methyl-3-oxo-hexa-decanoyl-ACP:NADP+ oxidoreductase (EC 1.1.1.100), encoded by NZ_AP025943_1_1175.
- H+ + NADPH + 4-methyl-3-oxo-pentanoyl-ACP <=> NADP + 4-methyl-3-hydroxy-pentanoyl-ACP in the cytosol. 4-methyl-3-oxo-pentanoyl-ACP:NADP+ oxidoreductase (EC 1.1.1.100), encoded by NZ_AP025943_1_1175.
- H+ + NADPH + 6-methyl-3-oxo-heptanoyl-ACP <=> NADP + 6-methyl-3-hydroxy-heptanoyl-ACP in the cytosol. 6-methyl-3-oxo-heptanoyl-ACP:NADP+ oxidoreductase (EC 1.1.1.100), encoded by NZ_AP025943_1_1175.
- H+ + NADPH + 8-methyl-3-oxo-nonanoyl-ACP <=> NADP + 8-methyl-3-hydroxy-nonanoyl-ACP in the cytosol. 8-methyl-3-oxo-nonanoyl-ACP:NADP+ oxidoreductase (EC 1.1.1.100), encoded by NZ_AP025943_1_1175.
- H+ + NADPH + 10-methyl-3-oxo-undecanoyl-ACP <=> NADP + 10-methyl-3-hydroxy-undecanoyl-ACP in the cytosol. 10-methyl-3-oxo-undecanoyl-ACP:NADP+ oxidoreductase (EC 1.1.1.100), encoded by NZ_AP025943_1_1175.
- H+ + NADPH + 12-methyl-3-oxo-tridecanoyl-ACP <=> NADP + 12-methyl-3-hydroxy-tridecanoyl-ACP in the cytosol. 12-methyl-3-oxo-tridecanoyl-ACP:NADP+ oxidoreductase (EC 1.1.1.100), encoded by NZ_AP025943_1_1175.
- H+ + NADPH + 14-methyl-3-oxo-pentadecanoyl-ACP <=> NADP + 14-methyl-3-hydroxy-pentadecanoyl-ACP in the cytosol. 14-methyl-3-oxo-pentadecanoyl-ACP:NADP+ oxidoreductase (EC 1.1.1.100), encoded by NZ_AP025943_1_1175.
- H+ + NADPH + 3-Oxooctodecanoyl-ACP <=> NADP + 3-Hydroxyoctodecanoyl-ACP in the cytosol. 3-Hydroxyoctodecanoyl-ACP:NADP+ oxidoreductase (EC 1.1.1.100), encoded by NZ_AP025943_1_1175.
- H+ + NADH + trans-2,3-Dehydroacyl-[acyl-carrier protein] => NAD + Acyl-[acyl-carrier protein] in the cytosol. acyl-[acyl-carrier-protein]:NAD+ oxidoreductase (EC 1.3.1.9), encoded by NZ_AP025943_1_99. KEGG R01403; MetaNetX MNXR106970.
- R-3-hydroxypalmitoyl-acyl-carrierprotein- <=> H2O + 2-Hexadecenoyl-[acyl-carrier protein] in the cytosol. (3R)-3-Hydroxypalmitoyl-[acyl-carrier protein] hydro-lyase (EC 4.2.1.59), encoded by NZ_AP025943_1_2299.
- H+ + NADH + (2E)-Octadecenoyl-[acp] => NAD + Stearoyl-[acyl-carrier protein] in the cytosol. rxn07579 (EC 1.3.1.9), encoded by NZ_AP025943_1_99. KEGG R07765; MetaNetX MNXR111353.
- H+ + Malonyl-acyl-carrierprotein- + cis-dec-3-enoyl-[acyl-carrier protein] => CO2 + ACP + 3-oxo-cis-dodec-5-enoyl-[acyl-carrier protein] in the cytosol. 3-oxoacyl-[acyl-carrier-protein] synthase (n-C12:1) (EC 2.3.1.179, 2.3.1.41), encoded by NZ_AP025943_1_421.
- H+ + NADPH + 3-oxo-cis-dodec-5-enoyl-[acyl-carrier protein] <=> NADP + (R)-3-hydroxy-cis-dodec-5-enoyl-[acyl-carrier protein] in the cytosol. 3-oxoacyl-[acyl-carrier-protein] reductase (n-C12:1) (EC 1.1.1.100), encoded by NZ_AP025943_1_1175.
- (R)-3-hydroxy-cis-dodec-5-enoyl-[acyl-carrier protein] => H2O + trans-3-cis-5-dodecenoyl-[acyl-carrier protein] in the cytosol. 3-hydroxyacyl-[acyl-carrier-protein] dehydratase (n-C12:1) (EC 4.2.1.59), encoded by NZ_AP025943_1_2299.
- H+ + NADH + trans-3-cis-5-dodecenoyl-[acyl-carrier protein] <=> NAD + cis-dodec-5-enoyl-[acyl-carrier protein] in the cytosol. enoyl-[acyl-carrier-protein] reductase (NADH) (n-C12:1) (EC 1.3.1.9), encoded by NZ_AP025943_1_99.
- H+ + Malonyl-acyl-carrierprotein- + cis-dodec-5-enoyl-[acyl-carrier protein] => CO2 + ACP + 3-oxo-cis-myristol-7-eoyl-[acyl-carrier protein] in the cytosol. 3-oxoacyl-[acyl-carrier-protein] synthase (n-C14:1) (EC 2.3.1.179, 2.3.1.41), encoded by NZ_AP025943_1_421.
- H+ + NADPH + 3-oxo-cis-myristol-7-eoyl-[acyl-carrier protein] <=> NADP + (R)-3-hydroxy-cis-myristol-7-eoyl-[acyl-carrier protein] in the cytosol. 3-oxoacyl-[acyl-carrier-protein] reductase (n-C14:1) (EC 1.1.1.100), encoded by NZ_AP025943_1_1175.
- (R)-3-hydroxy-cis-myristol-7-eoyl-[acyl-carrier protein] => H2O + trans-3-cis-7-myristoleoyl-[acyl-carrier protein] in the cytosol. 3-hydroxyacyl-[acyl-carrier-protein] dehydratase (n-C14:1) (EC 4.2.1.59), encoded by NZ_AP025943_1_2299.
- H+ + NADH + trans-3-cis-7-myristoleoyl-[acyl-carrier protein] <=> NAD + Tetradecenoyl-ACP in the cytosol. enoyl-[acyl-carrier-protein] reductase (NADH) (n-C14:1) (EC 1.3.1.9), encoded by NZ_AP025943_1_99.
- H+ + Malonyl-acyl-carrierprotein- + Tetradecenoyl-ACP => CO2 + ACP + 3-oxo-cis-palm-9-eoyl-[acyl-carrier protein] in the cytosol. 3-oxoacyl-[acyl-carrier-protein] synthase (n-C16:1) (EC 2.3.1.179, 2.3.1.41), encoded by NZ_AP025943_1_421.
- H+ + NADPH + 3-oxo-cis-palm-9-eoyl-[acyl-carrier protein] <=> NADP + (R)-3-hydroxy-cis-palm-9-eoyl-[acyl-carrier protein] in the cytosol. 3-oxoacyl-[acyl-carrier-protein] reductase (n-C16:1) (EC 1.1.1.100), encoded by NZ_AP025943_1_1175.
- (R)-3-hydroxy-cis-palm-9-eoyl-[acyl-carrier protein] => H2O + trans-3-cis-9-palmitoleoyl-[acyl-carrier protein] in the cytosol. 3-hydroxyacyl-[acyl-carrier-protein] dehydratase (n-C16:1) (EC 4.2.1.59), encoded by NZ_AP025943_1_2299.
- H+ + NADH + trans-3-cis-9-palmitoleoyl-[acyl-carrier protein] <=> NAD + Hexadecenoyl-ACP in the cytosol. enoyl-[acyl-carrier-protein] reductase (NADH) (n-C16:1) (EC 1.3.1.9), encoded by NZ_AP025943_1_99.
- H+ + Malonyl-acyl-carrierprotein- + Hexadecenoyl-ACP => CO2 + ACP + 3-oxo-cis-vacc-11-enoyl-[acyl-carrier protein] in the cytosol. 3-oxoacyl-[acyl-carrier-protein] synthase (n-C18:1) (EC 2.3.1.179, 2.3.1.41), encoded by NZ_AP025943_1_421.
- H+ + NADPH + 3-oxo-cis-vacc-11-enoyl-[acyl-carrier protein] <=> NADP + (R)-3-hydroxy-cis-vacc-11-enoyl-[acyl-carrier protein] in the cytosol. 3-oxoacyl-[acyl-carrier-protein] reductase (n-C18:1) (EC 1.1.1.100), encoded by NZ_AP025943_1_1175.
- (R)-3-hydroxy-cis-vacc-11-enoyl-[acyl-carrier protein] => H2O + trans-3-cis-11-vacceoyl-[acyl-carrier protein] in the cytosol. 3-hydroxyacyl-[acyl-carrier-protein] dehydratase (n-C18:1) (EC 4.2.1.59), encoded by NZ_AP025943_1_2299.
- H+ + NADH + trans-3-cis-11-vacceoyl-[acyl-carrier protein] <=> NAD + Octadecenoyl-ACP in the cytosol. enoyl-[acyl-carrier-protein] reductase (NADH) (n-C18:1) (EC 1.3.1.9), encoded by NZ_AP025943_1_99.
- 12 H+ + 8 NADPH + 4 Malonyl-acyl-carrierprotein- + Iso-C6:0 ACP => 4 H2O + 4 CO2 + 8 NADP + 4 ACP + Iso-C14:0 ACP in the cytosol. b-ketoacyl synthetase (Iso-C14:0) (EC 2.3.1.179, 2.3.1.41), encoded by NZ_AP025943_1_421.
- 12 H+ + 8 NADPH + 4 Malonyl-acyl-carrierprotein- + Iso-C7:0 ACP => 4 H2O + 4 CO2 + 8 NADP + 4 ACP + iso-C15:0 ACP in the cytosol. b-ketoacyl synthetase (Iso-C15:0) (EC 2.3.1.179, 2.3.1.41), encoded by NZ_AP025943_1_421.
- 15 H+ + 10 NADPH + 5 Malonyl-acyl-carrierprotein- + Fatty Acid (n-C5:0 ACP) => 5 H2O + 5 CO2 + 10 NADP + 5 ACP + pentadecanoyl-ACP (n-C15:0ACP) in the cytosol. b-ketoacyl synthetase (C15:0) (EC 2.3.1.179, 2.3.1.41), encoded by NZ_AP025943_1_421.
- 15 H+ + 10 NADPH + 5 Malonyl-acyl-carrierprotein- + Iso-C6:0 ACP => 5 H2O + 5 CO2 + 10 NADP + 5 ACP + Iso-C16:0 ACP in the cytosol. b-ketoacyl synthetase (Iso-C16:0) (EC 2.3.1.179, 2.3.1.41), encoded by NZ_AP025943_1_421.
- 18 H+ + 12 NADPH + 6 Malonyl-acyl-carrierprotein- + Fatty Acid (n-C5:0 ACP) => 6 H2O + 6 CO2 + 12 NADP + 6 ACP + heptadecanoyl-ACP (n-C17:0ACP) in the cytosol. b-ketoacyl synthetase (C17:0) (EC 2.3.1.179, 2.3.1.41), encoded by NZ_AP025943_1_421.

Genes: NZ_AP025943_1_251, NZ_AP025943_1_750, NZ_AP025943_1_99, NZ_AP025943_1_2299, NZ_AP025943_1_1175, NZ_AP025943_1_421